Benzoate degradation in Streptomyces avermitilis MA-4680 = NBRC 14893
Subsystem of KBase model GCF_000009765.2, a genome-scale metabolic model of Streptomyces avermitilis MA-4680 = NBRC 14893. It holds 5 reactions and 9 genes.
The model file names no subsystems; reactions are grouped by the subsystem or pathway that their identifiers have in BiGG, VMH, KEGG or MetaCyc, so a group may be only a fragment of its pathway.

- NADP + (S)-3-Hydroxybutyryl-CoA ⇌ NADPH + H+ + Acetoacetyl-CoA in the cytosol. (S)-3-Hydroxybutanoyl-CoA:NADP+ oxidoreductase (EC 1.1.1.157), encoded by SAVERM_RS34655 and SAVERM_RS10755 and SAVERM_RS04065 and SAVERM_RS14915.
- O2 + Protocatechuate → 2 H+ + 3-Carboxy-cis,cis-muconate in the cytosol. Protocatechuate:oxygen 3,4-oxidoreductase (decyclizing) (EC 1.13.11.3), encoded by pcaG or pcaH.
- 4-Carboxymuconolactone ⇌ H+ + 3-Carboxy-cis,cis-muconate in the cytosol. 2-Carboxy-2,5-dihydro-5-oxofuran-2-acetate lyase (decyclizing) (EC 5.5.1.2), encoded by pcaB.
- H+ + 4-Carboxymuconolactone → CO2 + 3-oxoadipate-enol-lactone in the cytosol. 4-Carboxymuconolactone carboxy-lyase (EC 4.1.1.44), encoded by pcaDC.
- H2O + 3-oxoadipate-enol-lactone → H+ + 3-Oxoadipate in the cytosol. 4-Carboxymethylbut-3-en-4-olide enol-lactonohydrolase (EC 3.1.1.24), encoded by pcaDC and pcaDC and SAVERM_RS04045.